A KEGG organism pathway
Organism: Brachypodium distachyon (stiff brome) (Eukaryotes > Plants > Monocots > Grass family) (part 9 of 13)
Genes are placed on KEGG's reference pathway by orthology. The organism may not use every step.

Further reactions
(S)-Methylmalonate semialdehyde <=> Methylmalonate. (S)-Methylmalonate semialdehyde + NAD+ + H2O <=> Methylmalonate + NADH + H+ (R03869, EC 1.2.1.3). Catalysed by aldehyde dehydrogenase (NAD+): 100824147, 100827821, 100833155, 100835945, 100836459, 100845463, 104584764; aldehyde dehydrogenase family 7 member A1: 100831288.
2-Methylpropanoyl-CoA <=> [Dihydrolipoyllysine-residue (2-methylpropanoyl)transferase] S-(2-methylpropanoyl)dihydrolipoyllysine. 2-Methylpropanoyl-CoA + Enzyme N6-(dihydrolipoyl)lysine <=> CoA + [Dihydrolipoyllysine-residue (2-methylpropanoyl)transferase] S-(2-methylpropanoyl)dihydrolipoyllysine (R02662, EC 2.3.1.168). Catalysed by 2-oxoisovalerate dehydrogenase E2 component (dihydrolipoyl transacylase): 100837376.
(9Z,12Z,15Z)-Octadecatrienoic acid <=> Phosphatidylcholine. Phosphatidylcholine + H2O <=> 1-Acyl-sn-glycero-3-phosphocholine + (9Z,12Z,15Z)-Octadecatrienoic acid (R07859, EC 3.1.1.4). Catalysed by secretory phospholipase A2: 100831994; TAG lipase / steryl ester hydrolase / phospholipase A2 / LPA acyltransferase: 100825185, 100830722.
Phosphatidylcholine <=> Phosphatidate. Phosphatidylcholine + H2O <=> Phosphatidate + Choline (R01310, EC 3.1.4.4). Catalysed by phospholipase D1/2: 100821437, 100821936, 100822244, 100822640, 100826235, 100828927, 100831328, 100835966, 100836140, 100839982, 100840776, 100842756, 100844538; phospholipase D3/4: 100838069.
(9Z,12Z,15Z)-Octadecatrienoic acid <=> Phosphatidylcholine. Phosphatidylcholine + H2O <=> 2-Acyl-sn-glycero-3-phosphocholine + (9Z,12Z,15Z)-Octadecatrienoic acid (R07860, EC 3.1.1.32). Catalysed by phospholipase A1: 100826284, 100840079.
Phenylpyruvate <=> 2-Hydroxyphenylacetate. Phenylpyruvate + Oxygen <=> 2-Hydroxyphenylacetate + CO2 (R01372, EC 1.13.11.27). Catalysed by 4-hydroxyphenylpyruvate dioxygenase: 100824928, 100841334.
Phenylpyruvate <=> 2-Hydroxy-3-phenylpropenoate (R01378, EC 5.3.2.1). Catalysed by phenylpyruvate tautomerase: 100834365, 100841922, 100846149.
2-Phenylacetamide <=> Phenylacetic acid. 2-Phenylacetamide + H2O <=> Phenylacetic acid + Ammonia (R02540, EC 3.5.1.4). Catalysed by amidase: 100835116, 100837646, 100844843.
3-Fumarylpyruvate <=> Fumarate + Pyruvate. 3-Fumarylpyruvate + H2O <=> Fumarate + Pyruvate (R01085, EC 3.7.1.5). Catalysed by acylpyruvate hydrolase: 100832416, 100837153.
L-Phenylalanine <=> Phenethylamine. L-Phenylalanine <=> Phenethylamine + CO2 (R00699, EC 4.1.1.28). Catalysed by aromatic-L-amino-acid/L-tryptophan decarboxylase: 100822828, 100832473, 100832786, 100833411, 100833475, 100833712, 112271623.
L-Tyrosine + 3,4-Dihydroxy-L-phenylalanine <=> Dopaquinone. 3,4-Dihydroxy-L-phenylalanine + L-Tyrosine + Oxygen <=> Dopaquinone + 3,4-Dihydroxy-L-phenylalanine + H2O (R02078, EC 1.10.3.1). Catalysed by polyphenol oxidase: 100822036, 100824492, 100825583, 100825713, 100830475, 100846615.
3-(4-Hydroxyphenyl)pyruvate <=> 2-Hydroxy-3-(4-hydroxyphenyl)propenoate (R03342, EC 5.3.2.1). Catalysed by phenylpyruvate tautomerase: 100834365, 100841922, 100846149.
Mandelonitrile <=> Hydrogen cyanide. Mandelonitrile <=> Hydrogen cyanide + Benzaldehyde (R01767, EC 4.1.2.10). Catalysed by (R)-mandelonitrile lyase: 100822804.
Mandelonitrile <=> Prunasin. Prunasin + H2O <=> Mandelonitrile + D-Glucose (R02558, EC 3.2.1.21). Catalysed by beta-glucosidase: 100821583, 100822045, 100822927, 100822990, 100824027, 100824742, 100827055, 100830130, 100834825, 100835346, 100835654, 100836659, 100838459, 100838973, 100839264, 100839571, 100840604, 112271537; beta-glucosidase: 100822901, 100824235, 100825601, 100844073, 100845030, 100846247; beta-glucosidase: 100822049, 100829851, 100830157, 100830468, 100833042, 100838545, 100843130.
Prunasin <=> Amygdalin. Prunasin + D-Glucose <=> Amygdalin + H2O (R02985, EC 3.2.1.21). Catalysed by beta-glucosidase: 100821583, 100822045, 100822927, 100822990, 100824027, 100824742, 100827055, 100830130, 100834825, 100835346, 100835654, 100836659, 100838459, 100838973, 100839264, 100839571, 100840604, 112271537; beta-glucosidase: 100822901, 100824235, 100825601, 100844073, 100845030, 100846247; beta-glucosidase: 100822049, 100829851, 100830157, 100830468, 100833042, 100838545, 100843130.
Caffeate <=> Caffeoyl-CoA. ATP + Caffeate + CoA <=> AMP + Diphosphate + Caffeoyl-CoA (R01943, EC 6.2.1.12). Catalysed by 4-coumarate--CoA ligase: 100821663, 100826883, 100831384, 100833725, 100836460, 100842361, 100842528, 100842862, 100845913, 100845934, 100846491.
Caffeoyl-CoA <=> Eriodictyol chalcone. Caffeoyl-CoA + 3 Malonyl-CoA <=> Eriodictyol chalcone + 4 CoA + 3 CO2 (R07988, EC 2.3.1.74). Catalysed by chalcone synthase: 100829639.
Eriodictyol <=> Taxifolin. Eriodictyol + 2-Oxoglutarate + Oxygen <=> Taxifolin + Succinate + CO2 (R03640, EC 1.14.11.9). Catalysed by naringenin 3-dioxygenase: 100823527.
Taxifolin <=> Quercetin. Taxifolin + 2-Oxoglutarate + Oxygen <=> Quercetin + Succinate + CO2 + H2O (R02160, EC 1.14.20.6). Catalysed by flavonol synthase: 100831956.
Isoquercitrin <=> Rutin. Isoquercitrin + UDP-L-rhamnose <=> Rutin + UDP (R04900, EC 2.4.1.159). Catalysed by flavonol-3-O-glucoside L-rhamnosyltransferase: 100838243, 100838538.
Quercetin <=> Isoquercitrin. Isoquercitrin + H2O <=> Quercetin + beta-D-Glucose (R13065, EC 3.2.1.21). Catalysed by beta-glucosidase: 100822901, 100824235, 100825601, 100844073, 100845030, 100846247; beta-glucosidase: 100822049, 100829851, 100830157, 100830468, 100833042, 100838545, 100843130.
Taxifolin <=> Dihydrokaempferol. Dihydrokaempferol + [Reduced NADPH---hemoprotein reductase] + Oxygen <=> Taxifolin + [Oxidized NADPH---hemoprotein reductase] + H2O (R03124, EC 1.14.14.82). Catalysed by flavonoid 3'-monooxygenase: 100832738, 100840140, 100844617, 104583406.
Ferulate <=> Feruloyl-CoA. ATP + Ferulate + CoA <=> AMP + Diphosphate + Feruloyl-CoA (R02194, EC 6.2.1.12). Catalysed by 4-coumarate--CoA ligase: 100821663, 100826883, 100831384, 100833725, 100836460, 100842361, 100842528, 100842862, 100845913, 100845934, 100846491.
5-Hydroxyferuloyl-CoA <=> 5-Hydroxyconiferaldehyde. 5-Hydroxyferuloyl-CoA + NADPH + H+ <=> 5-Hydroxyconiferaldehyde + CoA + NADP+ (R06569, EC 1.2.1.44). Catalysed by cinnamoyl-CoA reductase: 100822430, 100822439, 100822750, 100823534, 100823680, 100831132, 100831271, 100832790, 100840321.
5-Hydroxyferuloyl-CoA <=> Sinapoyl-CoA. 5-Hydroxyferuloyl-CoA + S-Adenosyl-L-methionine <=> Sinapoyl-CoA + S-Adenosyl-L-homocysteine (R06578, EC 2.1.1.104). Catalysed by caffeoyl-CoA O-methyltransferase: 100821481, 100834223, 100834523, 100843210.
Sinapoyl-CoA <=> Sinapoyl aldehyde. Sinapoyl aldehyde + CoA + NADP+ <=> Sinapoyl-CoA + NADPH + H+ (R02220, EC 1.2.1.44). Catalysed by cinnamoyl-CoA reductase: 100822430, 100822439, 100822750, 100823534, 100823680, 100831132, 100831271, 100832790, 100840321.
Ferulate <=> 5-Hydroxyferulic acid. Ferulate + NADPH + H+ + Oxygen <=> 5-Hydroxyferulic acid + NADP+ + H2O (R07440, EC 1.14.13.-). Catalysed by ferulate-5-hydroxylase: 100833404.
Sinapate <=> Sinapoyl-CoA. ATP + Sinapate + CoA <=> AMP + Diphosphate + Sinapoyl-CoA (R02221, EC 6.2.1.12). Catalysed by 4-coumarate--CoA ligase: 100821663, 100826883, 100831384, 100833725, 100836460, 100842361, 100842528, 100842862, 100845913, 100845934, 100846491.
5-Hydroxyferulic acid <=> 5-Hydroxyferuloyl-CoA. 5-Hydroxyferulic acid + CoA + ATP <=> 5-Hydroxyferuloyl-CoA + AMP + Diphosphate (R06583, EC 6.2.1.12). Catalysed by 4-coumarate--CoA ligase: 100821663, 100826883, 100831384, 100833725, 100836460, 100842361, 100842528, 100842862, 100845913, 100845934, 100846491.
4-Coumaryl alcohol <=> p-Hydroxyphenyl lignin (R04007, EC 1.11.1.7). Catalysed by peroxidase: 100821101, 100821278, 100821577, 100821741, 100822018, 100822159, 100822183, 100822216, 100822526, 100822838, 100823251, 100823836, 100824158, 100824183, 100824202, 100824844, 100825275, 100825628, 100825914, 100825958, 100826228, 100826294, 100826442, 100826524, 100826540, 100826671, 100826852, 100827751, 100828063, 100828076, 100828172, 100828921, 100829135, 100829449, 100829459, 100829502, 100829519, 100829768, 100829915, 100830182, 100830371, 100830524, 100830602, 100830627, 100830887, 100831194, 100831494, 100831610, 100831698, 100832395, 100833351, 100833529, 100833944, 100834240, 100834256, 100834258, 100834380, 100834460, 100834474, 100834556, 100834856, 100834997, 100835072, 100835377, 100836578, 100837141, 100837468, 100837536, 100837890, 100838604, 100839477, 100839781, 100839855, 100840013, 100840082, 100840410, 100840461, 100840634, 100840693, 100840766, 100840934, 100841046, 100841122, 100841484, 100841701, 100841879, 100841946, 100842076, 100842443, 100842639, 100842678, 100842750, 100842764, 100842998, 100843052, 100843065, 100843299, 100843553, 100843601, 100843651, 100843658, 100844127, 100844460, 100844655, 100844727, 100844871, 100844881, 100845034, 100845195, 100846019, 100846093, 100846185, 100846387, 100846556, 100846597, 100846602, 100846912, 104581280, 104581289, 104581600, 104583322, 104583449, 106865437, 106865910; peroxiredoxin 6: 100821892.
5-O-Caffeoylshikimic acid <=> Caffeate. 5-O-Caffeoylshikimic acid + H2O <=> Caffeate + Shikimate (R10701, EC 3.1.1.-). Catalysed by caffeoylshikimate esterase: 100826341, 100828583, 100831076, 100838781, 100842565, 100846206.
Coniferyl alcohol <=> Guaiacyl lignin (R02596, EC 1.11.1.7). Catalysed by peroxidase: 100821101, 100821278, 100821577, 100821741, 100822018, 100822159, 100822183, 100822216, 100822526, 100822838, 100823251, 100823836, 100824158, 100824183, 100824202, 100824844, 100825275, 100825628, 100825914, 100825958, 100826228, 100826294, 100826442, 100826524, 100826540, 100826671, 100826852, 100827751, 100828063, 100828076, 100828172, 100828921, 100829135, 100829449, 100829459, 100829502, 100829519, 100829768, 100829915, 100830182, 100830371, 100830524, 100830602, 100830627, 100830887, 100831194, 100831494, 100831610, 100831698, 100832395, 100833351, 100833529, 100833944, 100834240, 100834256, 100834258, 100834380, 100834460, 100834474, 100834556, 100834856, 100834997, 100835072, 100835377, 100836578, 100837141, 100837468, 100837536, 100837890, 100838604, 100839477, 100839781, 100839855, 100840013, 100840082, 100840410, 100840461, 100840634, 100840693, 100840766, 100840934, 100841046, 100841122, 100841484, 100841701, 100841879, 100841946, 100842076, 100842443, 100842639, 100842678, 100842750, 100842764, 100842998, 100843052, 100843065, 100843299, 100843553, 100843601, 100843651, 100843658, 100844127, 100844460, 100844655, 100844727, 100844871, 100844881, 100845034, 100845195, 100846019, 100846093, 100846185, 100846387, 100846556, 100846597, 100846602, 100846912, 104581280, 104581289, 104581600, 104583322, 104583449, 106865437, 106865910; peroxiredoxin 6: 100821892.
Sinapyl alcohol <=> Syringyl lignin (R03919, EC 1.11.1.7). Catalysed by peroxidase: 100821101, 100821278, 100821577, 100821741, 100822018, 100822159, 100822183, 100822216, 100822526, 100822838, 100823251, 100823836, 100824158, 100824183, 100824202, 100824844, 100825275, 100825628, 100825914, 100825958, 100826228, 100826294, 100826442, 100826524, 100826540, 100826671, 100826852, 100827751, 100828063, 100828076, 100828172, 100828921, 100829135, 100829449, 100829459, 100829502, 100829519, 100829768, 100829915, 100830182, 100830371, 100830524, 100830602, 100830627, 100830887, 100831194, 100831494, 100831610, 100831698, 100832395, 100833351, 100833529, 100833944, 100834240, 100834256, 100834258, 100834380, 100834460, 100834474, 100834556, 100834856, 100834997, 100835072, 100835377, 100836578, 100837141, 100837468, 100837536, 100837890, 100838604, 100839477, 100839781, 100839855, 100840013, 100840082, 100840410, 100840461, 100840634, 100840693, 100840766, 100840934, 100841046, 100841122, 100841484, 100841701, 100841879, 100841946, 100842076, 100842443, 100842639, 100842678, 100842750, 100842764, 100842998, 100843052, 100843065, 100843299, 100843553, 100843601, 100843651, 100843658, 100844127, 100844460, 100844655, 100844727, 100844871, 100844881, 100845034, 100845195, 100846019, 100846093, 100846185, 100846387, 100846556, 100846597, 100846602, 100846912, 104581280, 104581289, 104581600, 104583322, 104583449, 106865437, 106865910; peroxiredoxin 6: 100821892.
2,3-Bisphospho-D-glycerate <=> 2-Phospho-D-glycerate. 2,3-Bisphospho-D-glycerate + H2O <=> 2-Phospho-D-glycerate + Orthophosphate (R09532, EC 3.1.3.80). Catalysed by multiple inositol-polyphosphate phosphatase / 2,3-bisphosphoglycerate 3-phosphatase: 100831816.
D-Fructose 6-phosphate <=> D-Fructose 1,6-bisphosphate. Diphosphate + D-Fructose 6-phosphate <=> Orthophosphate + D-Fructose 1,6-bisphosphate (R00764, EC 2.7.1.90). Catalysed by diphosphate-dependent phosphofructokinase: 100833293, 100833891, 100836623, 100846583.
D-Ribulose 5-phosphate <=> D-Ribulose. ATP + D-Ribulose <=> ADP + D-Ribulose 5-phosphate (R01526, EC 2.7.1.47). Catalysed by D-ribulokinase: 100824395, 100830328; D-ribulokinase: 100832268.
GTP <=> GMP. GTP + H2O <=> GMP + Diphosphate (R00426, EC 3.6.1.9). Catalysed by ectonucleotide pyrophosphatase/phosphodiesterase family member 1/3: 100843949.
GMP <=> GDP. GDP + H2O <=> GMP + Orthophosphate (R00328, EC 3.6.1.5). Catalysed by apyrase: 100833921, 100838315; apyrase: 100822906, 100825383, 100834806, 100834835.
GDP <=> GTP. GTP + H2O <=> GDP + Orthophosphate (R00335, EC 3.6.1.5). Catalysed by apyrase: 100833921, 100838315; apyrase: 100822906, 100825383, 100834806, 100834835.
GTP <=> Guanosine 3'-diphosphate 5'-triphosphate. ATP + GTP <=> AMP + Guanosine 3'-diphosphate 5'-triphosphate (R00429, EC 2.7.6.5). Catalysed by GTP pyrophosphokinase: 100823082, 100831036, 100834052, 100846443.
GDP <=> GTP. GTP + Pyruvate <=> GDP + Phosphoenolpyruvate (R00430, EC 2.7.1.40). Catalysed by pyruvate kinase: 100821914, 100823647, 100824548, 100830749, 100834647, 100835468, 100836807, 100837912, 100841333.
GTP <=> 3',5'-Cyclic GMP. GTP <=> 3',5'-Cyclic GMP + Diphosphate (R00434, EC 4.6.1.2). Catalysed by phytosulfokine receptor 1: 100833639, 100843797; leucine-rich repeat receptor-like protein kinase PEPR: 100826148, 100826773, 100834510, 112268499; guanylate cyclase: 100824072.
Guanine <=> GMP. GMP + Diphosphate <=> Guanine + 5-Phospho-alpha-D-ribose 1-diphosphate (R01229, EC 2.4.2.8). Catalysed by hypoxanthine phosphoribosyltransferase: 100837563.
Guanosine <=> Xanthosine. Guanosine + H2O <=> Xanthosine + Ammonia (R02145, EC 3.5.4.15). Catalysed by guanosine deaminase: 100824363, 100843695.
Xanthine <=> Xanthosine 5'-phosphate. Xanthosine 5'-phosphate + Diphosphate <=> Xanthine + 5-Phospho-alpha-D-ribose 1-diphosphate (R02142, EC 2.4.2.8). Catalysed by hypoxanthine phosphoribosyltransferase: 100837563.
Xanthosine 5'-phosphate <=> Xanthosine. Xanthosine 5'-phosphate + H2O <=> Xanthosine + Orthophosphate (R02719, EC 3.1.3.5). Catalysed by 5'/3'-nucleotidase: 100836897, 100842342.
1,7-Dimethylxanthine <=> 1,7-Dimethyluric acid. 1,7-Dimethylxanthine + Oxygen + H2O <=> 1,7-Dimethyluric acid + Hydrogen peroxide (R07977, EC 1.17.3.2). Catalysed by xanthine dehydrogenase/oxidase: 100827961.
dGTP <=> dGMP. dGTP + H2O <=> dGMP + Diphosphate (R01855, EC 3.6.1.-). Catalysed by XTP/dITP diphosphohydrolase: 100823793.
Deoxyguanosine <=> dGMP. dGMP + H2O <=> Deoxyguanosine + Orthophosphate (R01968, EC 3.1.3.5, 3.1.3.89). Catalysed by 5'/3'-nucleotidase: 100836897, 100842342; 5'-deoxynucleotidase: 100823883, 100825516.
Dihydrofolate <=> Folate. Dihydrofolate + NAD+ <=> Folate + NADH + H+ (R02235, EC 1.5.1.3). Catalysed by dihydrofolate reductase / thymidylate synthase: 100832991.
Folate <=> Tetrahydrofolate. Tetrahydrofolate + 2 NAD+ <=> Folate + 2 NADH + 2 H+ (R00937, EC 1.5.1.3). Catalysed by dihydrofolate reductase / thymidylate synthase: 100832991.
Tetrahydrofolate <=> 10-Formyltetrahydrofolate. 10-Formyltetrahydrofolate + H2O <=> Formate + Tetrahydrofolate (R00944, EC 3.5.1.10). Catalysed by formyltetrahydrofolate deformylase: 100844926.
Folinic acid <=> 5,10-Methenyltetrahydrofolate. ATP + Folinic acid + H+ <=> ADP + Orthophosphate + 5,10-Methenyltetrahydrofolate (R02301, EC 6.3.3.2). Catalysed by 5-formyltetrahydrofolate cyclo-ligase: 100831995, 100842725.
Tetrahydrofolate <=> 10-Formyltetrahydrofolate. L-Methionyl-tRNA + 10-Formyltetrahydrofolate <=> Tetrahydrofolate + N-Formylmethionyl-tRNA (R03940, EC 2.1.2.9). Catalysed by methionyl-tRNA formyltransferase: 100845293.
Tetrahydrofolate <=> 5,10-Methenyltetrahydrofolate. 5'-Phosphoribosylglycinamide + 5,10-Methenyltetrahydrofolate + H2O <=> 5'-Phosphoribosyl-N-formylglycinamide + Tetrahydrofolate (R04326, EC 2.1.2.2). Catalysed by phosphoribosylglycinamide formyltransferase: 100832826, 100841354.
Folate <=> Tetrahydrofolate. Tetrahydrofolate + 2 NADP+ <=> Folate + 2 NADPH + 2 H+ (R00940, EC 1.5.1.3). Catalysed by dihydrofolate reductase / thymidylate synthase: 100832991.
Dihydrofolate <=> Folate. Dihydrofolate + NADP+ <=> Folate + NADPH + H+ (R02236, EC 1.5.1.3). Catalysed by dihydrofolate reductase / thymidylate synthase: 100832991.
Methanethiol <=> Hydrogen sulfide. Methanethiol + Oxygen + H2O <=> Hydrogen sulfide + Formaldehyde + Hydrogen peroxide (R01851, EC 1.8.3.4). Catalysed by methanethiol oxidase: 100840507.
Thiosulfate <=> Sulfite. Thiosulfate + Cyanide ion <=> Sulfite + Thiocyanate (R01931, EC 2.8.1.1). Catalysed by thiosulfate/3-mercaptopyruvate sulfurtransferase: 100825821, 100827678, 100832079.
Sulfate <=> Adenylyl sulfate. ADP + Sulfate <=> Orthophosphate + Adenylyl sulfate (R00530, EC 2.7.7.5). Catalysed by sulfate adenylyltransferase (ADP) / adenylylsulfatase: 100844945.
ADP <=> AMP. ADP + H2O <=> AMP + Orthophosphate (R00122, EC 3.6.1.5). Catalysed by apyrase: 100833921, 100838315; apyrase: 100822906, 100825383, 100834806, 100834835.
AMP <=> Adenosine. ATP + Adenosine <=> ADP + AMP (R00185, EC 2.7.1.20). Catalysed by adenosine kinase: 100838929, 100845045.
AMP <=> Adenine. AMP + Diphosphate <=> Adenine + 5-Phospho-alpha-D-ribose 1-diphosphate (R00190, EC 2.4.2.7). Catalysed by adenine phosphoribosyltransferase: 100823819, 100825126, 100827842.
ATP <=> AMP. ATP + H2O <=> AMP + Diphosphate (R00087, EC 3.6.1.9). Catalysed by ectonucleotide pyrophosphatase/phosphodiesterase family member 1/3: 100843949.
dATP <=> dADP. dATP + Pyruvate <=> dADP + Phosphoenolpyruvate (R01138, EC 2.7.1.40). Catalysed by pyruvate kinase: 100821914, 100823647, 100824548, 100830749, 100834647, 100835468, 100836807, 100837912, 100841333.
dADP <=> dAMP. ATP + dAMP <=> ADP + dADP (R01547, EC 2.7.4.3). Catalysed by adenylate kinase: 100822074, 100828429, 100840281, 100840739, 100841449, 100845101; adenylate kinase: 100836310.
dAMP <=> Deoxyadenosine. dAMP + H2O <=> Deoxyadenosine + Orthophosphate (R02088, EC 3.1.3.5, 3.1.3.89). Catalysed by 5'/3'-nucleotidase: 100836897, 100842342; 5'-deoxynucleotidase: 100823883, 100825516.
Sulfate <=> Adenylyl sulfate. Adenylyl sulfate + H2O <=> AMP + Sulfate (R00531, EC 3.6.2.1). Catalysed by sulfate adenylyltransferase (ADP) / adenylylsulfatase: 100844945.
Sulfite <=> Sulfate. Sulfite + Oxygen + H2O <=> Sulfate + Hydrogen peroxide (R00533, EC 1.8.3.1). Catalysed by sulfite oxidase: 100842572.
S-Sulfanylglutathione <=> Sulfite. S-Sulfanylglutathione + Oxygen + H2O <=> Glutathione + Sulfite (R08678, EC 1.13.11.18). Catalysed by sulfur dioxygenase: 100826131.
L-Methionine <=> Methanethiol. L-Methionine + H2O <=> Methanethiol + Ammonia + 2-Oxobutanoate (R00654, EC 4.4.1.11). Catalysed by methionine-gamma-lyase: 100831152.
L-Methionine <=> 4-Methylthio-2-oxobutanoic acid. L-Methionine + Indolepyruvate <=> 4-Methylthio-2-oxobutanoic acid + L-Tryptophan (R12055, EC 2.6.1.-). Catalysed by aromatic aminotransferase: 100840219.
Phytyl diphosphate <=> Geranylgeranyl diphosphate. Geranylgeranyl diphosphate + 3 H+ + 3 NADPH <=> Phytyl diphosphate + 3 NADP+ (R02063, EC 1.3.1.83). Catalysed by geranylgeranyl diphosphate/geranylgeranyl-bacteriochlorophyllide a reductase: 100821798, 100836154.
1-(5'-Phosphoribosyl)-5-amino-4-imidazolecarboxamide <=> 5-Amino-4-imidazolecarboxyamide. 1-(5'-Phosphoribosyl)-5-amino-4-imidazolecarboxamide + Diphosphate <=> 5-Amino-4-imidazolecarboxyamide + 5-Phospho-alpha-D-ribose 1-diphosphate (R04378, EC 2.4.2.7). Catalysed by adenine phosphoribosyltransferase: 100823819, 100825126, 100827842.
IMP <=> Hypoxanthine. IMP + Diphosphate <=> Hypoxanthine + 5-Phospho-alpha-D-ribose 1-diphosphate (R01132, EC 2.4.2.8). Catalysed by hypoxanthine phosphoribosyltransferase: 100837563.
Dimethylallyl diphosphate <=> tRNA containing 6-isopentenyladenosine. Dimethylallyl diphosphate + tRNA adenine <=> Diphosphate + tRNA containing 6-isopentenyladenosine (R01122, EC 2.5.1.75). Catalysed by tRNA dimethylallyltransferase: 100823543, 100832931.
Dimethylallyl diphosphate <=> Isopentenyladenosine-5'-triphosphate. Dimethylallyl diphosphate + ATP <=> Isopentenyladenosine-5'-triphosphate + Diphosphate (R08051, EC 2.5.1.112). Catalysed by adenylate dimethylallyltransferase (cytokinin synthase): 100820995, 100821993, 100822276, 100831164, 100833673, 100835937, 100838252.
Isopentenyladenosine-5'-triphosphate <=> trans-Zeatin riboside triphosphate. Isopentenyladenosine-5'-triphosphate + [Reduced NADPH---hemoprotein reductase] + Oxygen <=> trans-Zeatin riboside triphosphate + [Oxidized NADPH---hemoprotein reductase] + H2O (R08053). Catalysed by cytokinin trans-hydroxylase: 100829850, 100833091.
3-Methyl-2-oxobutanoic acid <=> [Dihydrolipoyllysine-residue (2-methylpropanoyl)transferase] S-(2-methylpropanoyl)dihydrolipoyllysine. 3-Methyl-2-oxobutanoic acid + Enzyme N6-(lipoyl)lysine <=> [Dihydrolipoyllysine-residue (2-methylpropanoyl)transferase] S-(2-methylpropanoyl)dihydrolipoyllysine + CO2 (R01701, EC 1.2.4.4). Catalysed by 2-oxoisovalerate dehydrogenase E1 component subunit alpha: 100845243; 2-oxoisovalerate dehydrogenase E1 component subunit beta: 100822469.
2-Oxobutanoate <=> 2-(alpha-Hydroxypropyl)thiamine diphosphate. 2-Oxobutanoate + Thiamin diphosphate <=> 2-(alpha-Hydroxypropyl)thiamine diphosphate + CO2 (R10996, EC 1.2.4.4). Catalysed by 2-oxoisovalerate dehydrogenase E1 component subunit alpha: 100845243; 2-oxoisovalerate dehydrogenase E1 component subunit beta: 100822469.
2-(alpha-Hydroxypropyl)thiamine diphosphate <=> Enzyme N6-(S-propyldihydrolipoyl)lysine. 2-(alpha-Hydroxypropyl)thiamine diphosphate + Enzyme N6-(lipoyl)lysine <=> Enzyme N6-(S-propyldihydrolipoyl)lysine + Thiamin diphosphate (R10997, EC 1.2.4.4). Catalysed by 2-oxoisovalerate dehydrogenase E1 component subunit alpha: 100845243; 2-oxoisovalerate dehydrogenase E1 component subunit beta: 100822469.
(S)-3-Methyl-2-oxopentanoic acid <=> [Dihydrolipoyllysine-residue (2-methylpropanoyl)transferase] S-(2-methylbutanoyl)dihydrolipoyllysine. (S)-3-Methyl-2-oxopentanoic acid + Enzyme N6-(lipoyl)lysine <=> [Dihydrolipoyllysine-residue (2-methylpropanoyl)transferase] S-(2-methylbutanoyl)dihydrolipoyllysine + CO2 (R04225, EC 1.2.4.4). Catalysed by 2-oxoisovalerate dehydrogenase E1 component subunit alpha: 100845243; 2-oxoisovalerate dehydrogenase E1 component subunit beta: 100822469.
(S)-2-Methylbutanoyl-CoA <=> [Dihydrolipoyllysine-residue (2-methylpropanoyl)transferase] S-(2-methylbutanoyl)dihydrolipoyllysine. (S)-2-Methylbutanoyl-CoA + Enzyme N6-(dihydrolipoyl)lysine <=> CoA + [Dihydrolipoyllysine-residue (2-methylpropanoyl)transferase] S-(2-methylbutanoyl)dihydrolipoyllysine (R03174, EC 2.3.1.168). Catalysed by 2-oxoisovalerate dehydrogenase E2 component (dihydrolipoyl transacylase): 100837376.
alpha-D-Glucose <=> D-Fructose (R00878, EC 5.3.1.5). Catalysed by xylose isomerase: 100844241.
D-Fructose <=> D-Fructose 6-phosphate. ATP + D-Fructose <=> ADP + D-Fructose 6-phosphate (R00760, EC 2.7.1.1, 2.7.1.4). Catalysed by hexokinase: 100823060, 100824391, 100826327, 100830315, 100832143, 100835291, 100837243, 100838090, 100844559; fructokinase: 100831015, 100836360, 100837463.
D-Fructose 1-phosphate <=> Glycerone phosphate. D-Fructose 1-phosphate <=> Glycerone phosphate + D-Glyceraldehyde (R02568, EC 4.1.2.13). Catalysed by fructose-bisphosphate aldolase, class I: 100825584, 100832935, 100834905, 100836194.
alpha-D-Glucose <=> beta-D-Glucose (R01602, EC 5.1.3.3). Catalysed by aldose 1-epimerase: 100829342, 100835293, 100837094, 100837503, 100843923, 100844223, 100844522.
beta-D-Glucose <=> beta-D-Glucose 6-phosphate. ATP + beta-D-Glucose <=> ADP + beta-D-Glucose 6-phosphate (R01600, EC 2.7.1.1). Catalysed by hexokinase: 100823060, 100824391, 100826327, 100830315, 100832143, 100835291, 100837243, 100838090, 100844559.
CTP <=> CMP. CTP + H2O <=> CMP + Diphosphate (R00515, EC 3.6.1.9). Catalysed by ectonucleotide pyrophosphatase/phosphodiesterase family member 1/3: 100843949.
CMP <=> Cytidine. CMP + H2O <=> Cytidine + Orthophosphate (R00511, EC 3.1.3.5, 3.1.3.91). Catalysed by 5'/3'-nucleotidase: 100836897, 100842342; 7-methylguanosine nucleotidase: 100833234.
Cytidine <=> Uridine. Cytidine + H2O <=> Uridine + Ammonia (R01878, EC 3.5.4.5). Catalysed by cytidine deaminase: 100846103.
Uridine <=> Uracil. Uridine + H2O <=> Uracil + D-Ribose (R01080, EC 3.2.2.3). Catalysed by uridine nucleosidase: 100824618, 100828037, 100845323.
Malonate <=> Malonyl-CoA. ATP + Malonate + CoA <=> AMP + Diphosphate + Malonyl-CoA (R12300, EC 6.2.1.76, 6.2.1.-). Catalysed by malonyl-CoA/methylmalonyl-CoA synthetase: 100830101.
Uracil <=> Pseudouridine 5'-phosphate. Uracil + D-Ribose 5-phosphate <=> Pseudouridine 5'-phosphate + H2O (R01055, EC 4.2.1.70). Catalysed by pseudouridylate synthase: 100825346.
CMP <=> Cytidine. ATP + Cytidine <=> ADP + CMP (R00513, EC 2.7.1.48). Catalysed by uridine kinase: 100825306, 100835737, 100840869, 100846155, 100846619.
CMP <=> Cytidine. UTP + Cytidine <=> UDP + CMP (R00516). Catalysed by uridine kinase: 100825306, 100835737, 100840869, 100846155, 100846619.
CMP <=> Cytidine. GTP + Cytidine <=> GDP + CMP (R00517, EC 2.7.1.48). Catalysed by uridine kinase: 100825306, 100835737, 100840869, 100846155, 100846619.
CMP <=> Cytidine. dATP + Cytidine <=> dADP + CMP (R01548). Catalysed by uridine kinase: 100825306, 100835737, 100840869, 100846155, 100846619.
CMP <=> Cytidine. dGTP + Cytidine <=> dGDP + CMP (R02091). Catalysed by uridine kinase: 100825306, 100835737, 100840869, 100846155, 100846619.
CMP <=> Cytidine. dCTP + Cytidine <=> dCDP + CMP (R02371). Catalysed by uridine kinase: 100825306, 100835737, 100840869, 100846155, 100846619.
CMP <=> Cytidine. dUTP + Cytidine <=> dUDP + CMP (R02372). Catalysed by uridine kinase: 100825306, 100835737, 100840869, 100846155, 100846619.
CTP <=> CDP. CTP + H2O <=> CDP + Orthophosphate (R00569, EC 3.6.1.5). Catalysed by apyrase: 100833921, 100838315; apyrase: 100822906, 100825383, 100834806, 100834835.
CDP <=> CMP. ATP + CMP <=> ADP + CDP (R00512, EC 2.7.4.14). Catalysed by UMP-CMP kinase: 100829558, 100836311, 100841564.
CDP <=> CMP. CDP + H2O <=> CMP + Orthophosphate (R00514, EC 3.6.1.5). Catalysed by apyrase: 100833921, 100838315; apyrase: 100822906, 100825383, 100834806, 100834835.
dCTP <=> dCMP. dCTP + H2O <=> dCMP + Diphosphate (R01668, EC 3.6.1.12). Catalysed by dCTP diphosphatase: 100839966, 100840842.
UTP <=> UDP. UTP + H2O <=> UDP + Orthophosphate (R00159, EC 3.6.1.5). Catalysed by apyrase: 100833921, 100838315; apyrase: 100822906, 100825383, 100834806, 100834835.
dUDP <=> dUMP. ATP + dUMP <=> ADP + dUDP (R02098, EC 2.7.4.9). Catalysed by dTMP kinase: 100846276.
dUMP <=> dCMP. dCMP + H2O <=> dUMP + Ammonia (R01663, EC 3.5.4.12). Catalysed by dCMP deaminase: 100832858.
Cadaverine <=> 5-Aminopentanal. Cadaverine + H2O + Oxygen <=> 5-Aminopentanal + Ammonia + Hydrogen peroxide (R06740, EC 1.4.3.21). Catalysed by primary-amine oxidase: 100824747, 100837848, 100845872.
L-Pipecolate <=> Delta1-Piperideine-2-carboxylate. L-Pipecolate + NAD+ <=> Delta1-Piperideine-2-carboxylate + NADH + H+ (R02201, EC 1.5.1.1). Catalysed by 1-piperideine-2-carboxylate/1-pyrroline-2-carboxylate reductase [NAD(P)H]: 100846628.
(S)-2,3,4,5-Tetrahydropyridine-2-carboxylate <=> L-Pipecolate. L-Pipecolate + Oxygen <=> (S)-2,3,4,5-Tetrahydropyridine-2-carboxylate + Hydrogen peroxide (R02204, EC 1.5.3.7). Catalysed by sarcosine oxidase / L-pipecolate oxidase: 100834395, 100834553, 100834853.
L-Serine <=> D-Serine (R00589, EC 5.1.1.18). Catalysed by serine racemase: 100839879.
L-Serine <=> 5,10-Methylenetetrahydromethanopterin. L-Serine + 5,6,7,8-Tetrahydromethanopterin <=> 5,10-Methylenetetrahydromethanopterin + Glycine + H2O (R09099, EC 2.1.2.1). Catalysed by glycine hydroxymethyltransferase: 100825645, 100825964, 100839382, 100843106.

This pathway is Metabolic pathways - Brachypodium distachyon (stiff brome).
KEGG pathway bdi01100
